A KEGG organism pathway
Organism: Mycobacterium tuberculosis RGTB327 (Prokaryotes > Bacteria > Actinomycetota > Mycobacterium)
Derived from the reference map by orthology, which does not show that the pathway is active here.

Genes
  MRGA327_06400: transcription-repair coupling factor [K03723; EC 5.6.2.4]
  uvrA (MRGA327_10160): excinuclease ABC subunit A [K03701]
  MRGA327_10130: excinuclease ABC subunit B [K03702]
  MRGA327_05965: ATP-dependent DNA helicase PcrA [K03657; EC 5.6.2.4]
  MRGA327_19660: ATP-dependent DNA helicase II uvrD2 [K03657; EC 5.6.2.4]
  MRGA327_10100: DNA polymerase I [K02335; EC 2.7.7.7]
  ligA (MRGA327_18530): NAD-dependent DNA ligase LigA [K01972; EC 6.5.1.2]
  MRGA327_05405: DNA helicase ErcC3 [K10843; EC 5.6.2.4]

This pathway is Nucleotide excision repair - Mycobacterium tuberculosis RGTB327.
KEGG pathway mtg03420
Class: Genetic Information Processing > Replication and repair
